Systemic lupus erythematosus - Pteropus vampyrus (Indian flying fox)
KEGG pathway pgig05322
Organism: Pteropus vampyrus (Indian flying fox) (Eukaryotes > Animals > Mammals > Chiroptera)
Projected from a reference pathway through KEGG orthologs, so not all of it need apply to this organism.
Class: Human Diseases > Immune disease

## Interactions and regulation (reference wiring, genes placed by orthology)
* The complex of C1S + C1QA/C1QB/C1QC + C1R activates the complex of C4A + C2.
* The complex of C4A + C2 activates C3.
* CD80/CD86 activates CD28.
* 120597570 [MHC2] group (120597570 [MHC2], 120597603 [MHC2], 120597605 [MHC2], 120597654 [MHC2], 120597655 [MHC2], 120597657 [MHC2], 120597658 [MHC2], 120597659 [MHC2], 120597661 [MHC2], 120597662 [MHC2], 120597678 [MHC2], 120597680 [MHC2]) activates 120589132 [TRBV].
* CD40LG activates CD40.

## Genes
* 120608593: cathepsin G [K01319; EC 3.4.21.20]
* CTSG (120608594): cathepsin G [K01319; EC 3.4.21.20]
* ELANE (120583673): neutrophil elastase [K01327; EC 3.4.21.37]
* C1R (120611679): complement C1r subcomponent [K01330; EC 3.4.21.41]
* C1S (120611678): complement C1s subcomponent isoform X1 [K01331; EC 3.4.21.42]
* C2 (120618902): complement C2 [K01332; EC 3.4.21.43]
* TNF (120618944): tumor necrosis factor [K03156]
* CD40 (120603392): tumor necrosis factor receptor superfamily member 5 [K03160]
* CD40LG (120612438): CD40 ligand [K03161]
* C1QA (120596078): complement C1q subcomponent subunit A isoform X1 [K03986]
* C1QB (120596101): complement C1q subcomponent subunit B [K03987]
* C1QC (120596079): complement C1q subcomponent subunit C [K03988]
* C4A (120618894): complement C4-A [K03989]
* C3 (120615453): complement C3 [K03990]
* C5 (120605770): complement C5 [K03994]
* C6 (120586156): complement component 6 [K03995]
* C7 (120586158): complement component 7 [K03996]
* C8A (120621758): complement component 8 subunit alpha [K03997]
* C8B (120621766): complement component 8 subunit beta [K03998]
* C8G (120599794): complement component 8 subunit gamma [K03999]
* C9 (120586167): complement component 9 [K04000]
* IFNG (120604831): interferon gamma [K04687]
* GRIN2A (120620377): glutamate receptor ionotropic, NMDA 2A [K05209]
* GRIN2B (120613742): glutamate receptor ionotropic, NMDA 2B [K05210]
* CD80 (120586659): CD80 antigen [K05412]
* CD86 (120586695): T-lymphocyte activation antigen CD86 isoform X1 [K05413]
* IL10 (120618001): interleukin-10 isoform X1 [K05443]
* ACTN4 (120596280): alpha-actinin-4 isoform X1 [K05699]
* ACTN1 (120612782): alpha-actinin-1 isoform X1 [K05699]
* 120584194: low affinity immunoglobulin gamma Fc region receptor III-B-like isoform X1 [K06463]
* CD28 (120587556): T-cell-specific surface glycoprotein CD28 isoform X1 [K06470]
* FCGR1A (120585164): high affinity immunoglobulin gamma Fc receptor I isoform X1 [K06498]
* 120597570: HLA class II histocompatibility antigen, DR alpha chain [K06752]
* 120597603: HLA class II histocompatibility antigen, DP beta 1 chain-like [K06752]
* 120597605: HLA class II histocompatibility antigen, DO beta chain [K06752]
* 120597654: HLA class II histocompatibility antigen, DO alpha chain isoform X1 [K06752]
* 120597655: HLA class II histocompatibility antigen, DQ beta 1 chain-like isoform X1 [K06752]
* 120597657: HLA class II histocompatibility antigen, DM alpha chain isoform X1 [K06752]
* 120597658: HLA class II histocompatibility antigen, DM beta chain [K06752]
* 120597659: boLa class II histocompatibility antigen, DQB*0101 beta chain-like isoform X1 [K06752]
* 120597661: HLA class II histocompatibility antigen, DQ alpha 2 chain-like [K06752]
* 120597662: HLA class II histocompatibility antigen, DO beta chain-like [K06752]
* 120597678: LOW QUALITY PROTEIN: DLA class II histocompatibility antigen, DR-1 beta chain-like [K06752]
* 120597680: HLA class II histocompatibility antigen, DQ alpha 2 chain-like [K06752]
* TRIM21 (120590278): tripartite motif-containing protein 21 [K10651; EC 2.3.2.27]
* 120589132: T-cell receptor beta chain V region [K10785]
* SNRPB (120603473): small nuclear ribonucleoprotein B and B' [K11086]
* SNRPD1 (120587741): small nuclear ribonucleoprotein D1 [K11087]
* SNRPD3 (120590084): small nuclear ribonucleoprotein D3 [K11088]
* RO60 (120619154): 60 kDa SS-A/Ro ribonucleoprotein [K11089]
* SSB (120597208): lupus La protein [K11090]
* 120581314: core histone macro-H2A.1 isoform X1 [K11251]
* 120585179: histone H2A type 2-A [K11251]
* 120585180: histone H2A type 2-A [K11251]
* 120585181: histone H2A type 2-C [K11251]
* 120589573: histone H2A.V [K11251]
* 120591235: histone H2A.Z [K11251]
* 120591466: histone H2A-Bbd type 1-like [K11251]
* 120592530: histone H2A type 1 [K11251]
* 120592795: histone H2A-Bbd type 2/3-like [K11251]
* 120592799: histone H2A-Bbd type 2/3-like [K11251]
* 120596773: histone H2A-Bbd type 1-like [K11251]
* 120605697: histone H2AX [K11251]
* 120605992: histone H2A-Bbd type 1-like [K11251]
* 120606107: histone H2A type 1-C-like [K11251]
* 120606112: histone H2A type 1-A [K11251]
* 120606164: histone H2A type 1-H isoform X1 [K11251]
* 120606170: histone H2A type 1 [K11251]
* 120606171: histone H2A type 1 [K11251]
* 120606172: histone H2A type 1 [K11251]
* 120606173: histone H2A type 1 [K11251]
* 120606174: histone H2A type 1 [K11251]
* 120606175: histone H2A type 1 [K11251]
* 120606176: histone H2A type 1 [K11251]
* 120606177: histone H2A type 2-C-like [K11251]
* 120606178: histone H2A type 1-H [K11251]
* 120609480: core histone macro-H2A.2 [K11251]
* 120613747: histone H2A.J [K11251]
* 120614214: histone H2A-Bbd type 1-like [K11251]
* 120616676: LOW QUALITY PROTEIN: histone H2A type 3 [K11251]
* 120618837: histone H2A-Bbd type 1-like [K11251]
* 120618874: histone H2A-Bbd type 1-like [K11251]
* 120583092: late histone H2B.L4-like [K11252]
* 120583094: late histone H2B.L4-like [K11252]
* 120583095: histone H2B, sperm-like [K11252]
* 120583096: histone H2B-like [K11252]
* 120585177: histone H2B type 2-E [K11252]
* 120585182: histone H2B type 2-F [K11252]
* 120585183: histone H2B type 2-E [K11252]
* 120585184: histone H2B type 2-E [K11252]
* 120592531: histone H2B type 1-N [K11252]
* 120592535: histone H2B type 1-C/E/F/G/I [K11252]
* 120601532: histone H2B type 2-E1 [K11252]
* 120605758: histone H2B type 2-E1-like [K11252]
* 120606108: histone H2B type 1-A [K11252]
* 120606110: histone H2B type 1-A [K11252]
* 120606166: histone H2B type 1-N-like [K11252]
* 120606179: histone H2B type 1-C/E/F/G/I [K11252]
* 120606180: histone H2B type 1-C/E/F/G/I [K11252]
* 120606181: histone H2B type 1-N [K11252]
* 120606182: histone H2B type 1-K [K11252]
* 120606183: histone H2B type 1-M [K11252]
* 120606184: histone H2B type 1-C/E/F/G/I [K11252]
* 120606185: histone H2B type 1-C/E/F/G/I [K11252]
* 120606186: histone H2B type 1-C/E/F/G/I [K11252]
* 120606187: histone H2B type 1-C/E/F/G/I [K11252]
* 120606188: histone H2B type 1-K [K11252]
* 120606189: histone H2B type 1-K-like [K11252]
* 120611009: histone H2B type 1-C/E/F/G/I [K11252]
* 120616425: histone H2B-like [K11252]
* 120616426: late histone H2B.L4-like [K11252]
* 120616677: LOW QUALITY PROTEIN: histone H2B type 1-F/J/L [K11252]
* 120585178: histone H3 [K11253]
* 120585185: histone H3-like [K11253]
* 120592532: histone H3.1 [K11253]
* 120592534: histone H3.1 [K11253]
* 120596992: histone H3.3A-like [K11253]
* 120600216: histone H3.3A [K11253]
* 120606096: uncharacterized protein LOC120606096 [K11253]
* 120606167: histone H3.1 [K11253]
* 120606169: histone H3.1 [K11253]
* 120606198: histone H3.1 [K11253]
* 120616347: histone H3.1 [K11253]
* 120616658: histone H3.1 [K11253]
* 120619119: histone H3.3A [K11253]
* 120592536: histone H4 [K11254]
* 120606190: histone H4 [K11254]
* 120606191: histone H4 [K11254]
* 120606193: histone H4 [K11254]
* 120606194: histone H4 [K11254]
* 120606195: histone H4 [K11254]
* 120606196: histone H4 [K11254]
* 120611010: histone H4 [K11254]
* 120613765: LOW QUALITY PROTEIN: histone H4 [K11254]
